Selenocompound metabolism in Gardnerella vaginalis
Subsystem of 2702.505 (emmamglass/bacterialvaginosis_interactions), a genome-scale metabolic model of Gardnerella vaginalis. It holds 4 reactions and 8 genes.
The model file names no subsystems; reactions are grouped by the subsystem or pathway that their identifiers have in BiGG, VMH, KEGG or MetaCyc, so a group may be only a fragment of its pathway.
Gene identifiers with a prefix, such as tnr:Thena_0898, appear to be sequence matches in KEGG and can belong to other species.

1. Hydrogen selenide:NADP+ oxidoreductase (rxn32752_c), EC 1.8.1.-, 1.8.1.9
   Selenite + 3 NADPH + 4 H+ <-> Selenide + 3 H2O + 3 NADP  (cytosol)
   Genes: tnr:Thena_0898 or gvg:HMPREF0421_20118 or tsm:ASU32_13775 or cmr:Cycma_1744

2. methaneselenol:NADP+ oxidoreductase (rxn16213_c), EC 1.8.1.9
   Methylselenic acid + 2 NADPH + 3 H+ <-> Methaneselenol + 2 H2O + 2 NADP  (cytosol)
   Genes: tnr:Thena_0898 or gvg:HMPREF0421_20118 or tsm:ASU32_13775 or cmr:Cycma_1744

3. 5-methyltetrahydropteroyltri-L-glutamate:L-selenohomocysteine Se-methyltransferase (rxn16206_c), EC 2.1.1.13, 2.1.1.14
   5-Methyltetrahydropteroyltri-L-glutamate + Selenohomocysteine <-> Selenomethionine + Tetrahydropteroyltri-L-glutamate  (cytosol)
   Genes: gvh:HMPREF9231_0819 or daa:AKL17_2636

4. ATP:selenate adenylyltransferase (rxn23129_c), EC 2.7.7.4
   Selenate + ATP <-> PPi + Adenylylselenate  (cytosol)
   Genes: azt:TSH58p_03810 or gak:X907_0578